Atrazine degradation in Pseudomonas fluorescens (strain Pf0-1)
Subsystem of Path2Models BMID000000141144, a genome-scale metabolic model of Pseudomonas fluorescens (strain Pf0-1). It holds 8 reactions and 18 genes.
The model assigns no subsystems; reactions are grouped by the KEGG pathway of their KEGG reaction, so a group may be only a fragment of its pathway. Arrows are two-way because the pipeline did not curate directions.

1. Urea amidohydrolase, EC 3.5.1.5
   2 H(+) + urea + H2O <=> CO(2) + 2 NH4(+)  (intracellular)
   Genes: Pfl01_0580 or Pfl01_0581 or Pfl01_0584 or MetaCyc_GJBD_590_MONOMER or MetaCyc_GJBD_591_MONOMER or MetaCyc_GJBD_594_MONOMER

2. urea-1-carboxylate amidohydrolase, EC 3.5.1.54
   3 H(+) + urea-1-carboxylate + H2O <=> 2 CO(2) + 2 NH4(+)  (intracellular)
   Genes: Pfl01_1337 or MetaCyc_GJBD_1360_MONOMER or MetaCyc_GJBD_1429_MONOMER or MetaCyc_GJBD_1430_MONOMER

3. Deisopropylhydroxyatrazine aminohydrolase, EC 3.5.99.-
   H(+) + H2O + 4-amino-6-(ethylamino)-1,3,5-triazin-2-ol <=> NH4(+) + N-ethylammelide  (intracellular)

4. 4-(ethylamino)-2-hydroxy-6-(isopropylamino)-1,3,5-triazine ethylaminohydrolase, EC 3.5.99.3
   H2O + 4-amino-6-chloro-1,3,5-triazin-2-ol <=> 2 H(+) + ammelide + Cl(-)  (intracellular)
   Genes: Pfl01_0675 or Pfl01_3434

5. R05572, EC 3.8.1.-
   H2O + deisopropylatrazine <=> H(+) + Cl(-) + 4-amino-6-(ethylamino)-1,3,5-triazin-2-ol  (intracellular)
   Genes: Pfl01_4080 or MetaCyc_GJBD_3195_MONOMER or MetaCyc_GJBD_4134_MONOMER

6. Atrazine chlorohydrolase, EC 3.8.1.8
   H2O + atrazine <=> H(+) + 4-ethylamino-6-isopropylamino-1,3,5-triazin-2-ol + Cl(-)  (intracellular)
   Genes: MetaCyc_GJBD_685_MONOMER

7. 4-(Ethylamino)-2-hydroxy-6-(isopropylamino)-1,3,5-triazine ethylaminohydrolase, EC 3.5.99.3
   H(+) + 4-ethylamino-6-isopropylamino-1,3,5-triazin-2-ol + H2O <=> N-isopropylammelide + ethylamine  (intracellular)
   Genes: Pfl01_0675 or Pfl01_3434 or MetaCyc_GJBD_685_MONOMER or MetaCyc_GJBD_3482_MONOMER

8. N-Isopropylammelide isopropylaminohydrolase, EC 3.5.99.4
   H(+) + N-isopropylammelide + H2O <=> cyanuric acid + isopropylaminium  (intracellular)
   Genes: MetaCyc_GJBD_3831_MONOMER

Genes: Pfl01_0580, Pfl01_0581, Pfl01_0584, MetaCyc_GJBD_590_MONOMER, MetaCyc_GJBD_591_MONOMER, MetaCyc_GJBD_594_MONOMER, Pfl01_1337, MetaCyc_GJBD_1360_MONOMER, MetaCyc_GJBD_1429_MONOMER, MetaCyc_GJBD_1430_MONOMER, Pfl01_0675, Pfl01_3434, MetaCyc_GJBD_685_MONOMER, MetaCyc_GJBD_3482_MONOMER, Pfl01_4080, MetaCyc_GJBD_3195_MONOMER, MetaCyc_GJBD_4134_MONOMER, MetaCyc_GJBD_3831_MONOMER